One subsystem of filtered-Reactions.tbl (DriesClose/Validation-PaRMMoSaHN), a genome-scale metabolic model of an organism or community that the file does not name: 8 reactions and 6 genes.

reaction | equation | compartment | EC | gene rule | PMID
UDP-N-acetyl-D-glucosamine 4-epimerase | UDP-N-acetylglucosamine <=> UDP-N-acetyl-D-galactosamine | cytosol | 5.1.3.2 | MAHDIM_01670 or MAHDIM_11410 | -
ATP:D-galactose 1-phosphotransferase | ATP + Galactose => H+ + ADP + D-Galactose 1-phosphate | cytosol | 2.7.1.6 | MAHDIM_11430 | -
UTP:alpha-D-galactose-1-phosphate uridylyltransferase | UTP + D-Galactose 1-phosphate <=> PPi + UDP-galactose | cytosol | 2.7.7.64, 2.7.7.10 | MAHDIM_04900 | -
UDPglucose 4-epimerase | UDP-glucose <=> UDP-galactose | cytosol | 5.1.3.2 | MAHDIM_11410 | -
UDPglucose:alpha-D-galactose-1-phosphate uridylyltransferase | UDP-glucose + D-Galactose 1-phosphate <=> Glucose-1-phosphate + UDP-galactose | cytosol | 2.7.7.12 | MAHDIM_11425 | -
UTP:alpha-D-glucose-1-phosphate uridylyltransferase | UTP + Glucose-1-phosphate <=> PPi + UDP-glucose | cytosol | 2.7.7.64, 2.7.7.9 | MAHDIM_07615 | -
dTDPglucose 4-epimerase | dTDPglucose <=> dTDP-galactose | cytosol | 5.1.3.2 | MAHDIM_11410 | -
ATP:D-galactose 1-phosphotransferase | ATP + beta D-Galactose => H+ + ADP + D-Galactose 1-phosphate | cytosol | 2.7.1.6 | MAHDIM_11430 | -

Genes: MAHDIM_07615, MAHDIM_11410, MAHDIM_01670, MAHDIM_04900, MAHDIM_11425, MAHDIM_11430

Subsystem: stachyose degradation